Generated by homology with MetaCyc database (JunGeng/Microbiota-D3): thiamine salvage II
Organism: Haemophilus parainfluenzae ATCC 33392
3 reactions and 3 genes.

1. hydroxyethylthiazole kinase, EC 2.7.1.50
   ATP + 5-(2-hydroxyethyl)-4-methylthiazole -> ADP + H+ + 4-methyl-5-(2-phosphooxyethyl)thiazole  (system)
   Genes: thiM [WP_005694720.1]

2. TMP diphosphorylase;thiamine-phosphate diphosphorylase;thiamine monophosphate pyrophosphorylase;thiamine phosphate synthase, EC 2.5.1.3
   4-amino-2-methyl-5-(diphosphooxymethyl)pyrimidine + H+ + 4-methyl-5-(2-phosphooxyethyl)thiazole -> diphosphate + thiamine phosphate  (system)
   Genes: thiE [WP_005694717.1]

3. thiamine-monophosphate kinase;thiamine monophosphate kinase, EC 2.7.4.16
   ATP + thiamine phosphate -> ADP + thiamine diphosphate  (system)
   Genes: thiL [WP_005695999.1]

Genes: thiM, thiE, thiL